525362.39 (emmamglass/ProbioticsAndWomensHealth): Pentose phosphate pathway
Organism: Ligilactobacillus ruminis ATCC 25644
14 reactions and 20 genes.
The model file names no subsystems; reactions are grouped by the subsystem or pathway that their identifiers have in BiGG, VMH, KEGG or MetaCyc, so a group may be only a fragment of its pathway.
Gene identifiers with a prefix, such as lrm:LRC_04530, appear to be sequence matches in KEGG and can belong to other species.

1. ATP:(R)-glycerate 2-phosphotransferase (rxn27876_c), EC 2.7.1.-, 2.7.1.165, 2.7.1.31
   Glycerate + ATP ⇌ 2-Phospho-D-glycerate + ADP + H+  (cytosol)
   Genes: lrm:LRC_04530

2. Ribokinase (rxn33469_c), EC 2.7.1.15
   ATP + D-Ribose ⇌ ADP + H+ + ribose-5-phosphate  (cytosol)
   Genes: mbj:KQ51_01759 or lrm:LRC_14700

3. 5-phosphoribose pyrophosphorylase (rxn38273_c), EC 2.7.6.1
   ATP + ribose-5-phosphate ⇌ AMP + H+ + PRPP  (cytosol)
   Genes: lrm:LRC_04590 or lrm:LRC_16610

4. 5-phosphoribose isomerase (rxn38284_c), EC 5.3.1.6
   ribose-5-phosphate ⇌ D-Ribulose5-phosphate  (cytosol)
   Genes: lrm:LRC_16560 or lrm:LRC_03940

5. Erythrose-4-Phosphate Epimerase (rxn28146_c), EC 5.1.3.1
   D-Ribulose5-phosphate ⇌ D-Xylulose5-phosphate  (cytosol)
   Genes: cml:BN424_1535 or lrm:LRC_12150

6. D-Xylulose 5-Phosphate D-Glyceraldehyde-3-Phosphate-Lyase (Adding Phosphate; Acetyl-Phosphate-Forming) (rxn01187_c), EC 4.1.2.22, 4.1.2.9
   Phosphate + D-Xylulose5-phosphate → H2O + Glyceraldehyde3-phosphate + Acetylphosphate  (cytosol)
   Genes: lrm:LRC_17500

7. 2-Deoxy-D-Ribose-5-Phosphate Acetaldehyde-Lyase (D-Glyceraldehyde-3-Phosphate-Forming) (rxn00784_c), EC 4.1.2.4
   deoxyribose-5-phosphate ⇌ Acetaldehyde + Glyceraldehyde3-phosphate  (cytosol)
   Genes: top:TOPB45_1464

8. Transketolase (rxn34273_c), EC 2.2.1.1
   alpha-D-Ribose 5-phosphate + D-Xylulose5-phosphate ⇌ Sedoheptulose7-phosphate + Glyceraldehyde3-phosphate  (cytosol)
   Genes: lrm:LRC_04900 or apv:Apar_0129

9. D-Fructose 6-phosphate:D-glyceraldehyde-3-phosphate glycolaldehyde transferase (rxn27536_c), EC 2.2.1.1
   D-Xylulose5-phosphate + D-Erythrose4-phosphate ⇌ Glyceraldehyde3-phosphate + 6-O-phosphonato-beta-D-fructofuranose  (cytosol)
   Genes: lrm:LRC_04900 or apv:Apar_0129

10. Phosphogluconate Dehydrogenase (Decarboxylating) (rxn38009_c), EC 1.1.1.351, 1.1.1.44
   NADP + 6-Phospho-D-gluconate ⇌ NADPH + CO2 + D-Ribulose5-phosphate  (cytosol)
   Genes: snu:SPNA45_01674 or lrm:LRC_12450

11. Deoxyribokinase (rxn01987_c), EC 2.7.1.15
   deoxyribose-5-phosphate + ADP + H+ ⇌ Thyminose + ATP  (cytosol)
   Genes: mbj:KQ51_01759 or lrm:LRC_14700

12. 6-phosphoglucose dehydrogenase (rxn38115_c), EC 1.1.1.49
   NADP + beta-D-Glucose 6-phosphate ⇌ NADPH + H+ + 6-phospho-D-glucono-1-5-lactone  (cytosol)
   Genes: lrm:LRC_14040

13. 6-Phosphogluconolactonase (rxn19018_c), EC 3.1.1.31
   6-phospho-D-glucono-1-5-lactone + H2O ⇌ 6-Phospho-D-gluconate + H+  (cytosol)
   Genes: scc:Spico_0154 or lrm:LRC_07740

14. Phosphoglucomutase (rxn34262_c), EC 5.4.2.2, 5.4.2.7
   Ribose 1-phosphate ⇌ alpha-D-Ribose 5-phosphate  (cytosol)
   Genes: salx:SALLE_v1c03860 or lrm:LRC_06250

Genes: lrm:LRC_04530, lrm:LRC_04590, lrm:LRC_16610, scc:Spico_0154, lrm:LRC_07740, mbj:KQ51_01759, lrm:LRC_14700, cml:BN424_1535, lrm:LRC_12150, top:TOPB45_1464, snu:SPNA45_01674, lrm:LRC_12450, lrm:LRC_14040, lrm:LRC_17500, lrm:LRC_16560, lrm:LRC_03940, lrm:LRC_04900, apv:Apar_0129, salx:SALLE_v1c03860, lrm:LRC_06250